A KEGG organism pathway
Organism: Enterococcus faecalis 62 (Prokaryotes > Bacteria > Bacilli > Enterococcus)
Derived from the reference map by orthology, which does not show that the pathway is active here.

[Reaction sequence 1]
Step 1: L-Serine => O-Acetyl-L-serine. L-Serine + Acetyl-CoA <=> O-Acetyl-L-serine + CoA (R00586, EC 2.3.1.30). Catalysed by serine O-acetyltransferase: cysE (EF62_0434).
Step 2: O-Acetyl-L-serine + Hydrogen sulfide => L-Cysteine. O-Acetyl-L-serine + Hydrogen sulfide <=> L-Cysteine + Acetate (R00897, EC 2.5.1.47). Catalysed by cysteine synthase: EF62_0678, cysK (EF62_1964).

[Further reactions]
* 3'-Phosphoadenylyl sulfate => Adenylyl sulfate. 3'-Phosphoadenylyl sulfate + H2O <=> Adenylyl sulfate + Orthophosphate (R00508, EC 3.1.3.7). Catalysed by bifunctional oligoribonuclease and PAP phosphatase NrnA: EF62_1825.

This pathway is Sulfur metabolism - Enterococcus faecalis 62.
KEGG pathway efl00920
Class: Metabolism > Energy metabolism

[Modules complete in this genome]
* Cysteine biosynthesis, serine => cysteine (M00021)
